Biosynthesis of secondary metabolites - Mycolicibacterium doricum (part 1 of 3)
KEGG pathway mdr01110
Organism: Mycolicibacterium doricum (Prokaryotes > Bacteria > Actinomycetota > Mycolicibacterium)
Derived from the reference map by orthology, which does not show that the pathway is active here.
Class: Pathway map

[Valine/isoleucine biosynthesis, pyruvate => valine / 2-oxobutanoate => isoleucine (module M00019, complete in this genome)]
Step 1: Pyruvate <=> (S)-2-Acetolactate. (S)-2-Acetolactate + CO2 <=> 2 Pyruvate (R00226, EC 2.2.1.6). Catalysed by acetolactate synthase I/II/III large subunit: ilvB (MDOR_12950); acetolactate synthase I/III small subunit: ilvH (MDOR_12960).
Step 2: (S)-2-Acetolactate <=> 3-Hydroxy-3-methyl-2-oxobutanoic acid (R05071, EC 1.1.1.86). Catalysed by ketol-acid reductoisomerase: ilvC (MDOR_12970).
Step 3: 3-Hydroxy-3-methyl-2-oxobutanoic acid <=> (R)-2,3-Dihydroxy-3-methylbutanoate. (R)-2,3-Dihydroxy-3-methylbutanoate + NADP+ <=> 3-Hydroxy-3-methyl-2-oxobutanoic acid + NADPH + H+ (R04440, EC 1.1.1.86). Catalysed by ketol-acid reductoisomerase: ilvC.
- Alternative to steps 2-3: (S)-2-Acetolactate => (R)-2,3-Dihydroxy-3-methylbutanoate. (R)-2,3-Dihydroxy-3-methylbutanoate + NADP+ <=> (S)-2-Acetolactate + NADPH + H+ (R04439, EC 1.1.1.86). Catalysed by ketol-acid reductoisomerase: ilvC.
Step 4: (R)-2,3-Dihydroxy-3-methylbutanoate <=> 3-Methyl-2-oxobutanoic acid. (R)-2,3-Dihydroxy-3-methylbutanoate <=> 3-Methyl-2-oxobutanoic acid + H2O (R04441, EC 4.2.1.9). Catalysed by dihydroxy-acid dehydratase: ilvD (MDOR_00340).
Step 5: 3-Methyl-2-oxobutanoic acid <=> L-Valine. L-Valine + 2-Oxoglutarate <=> 3-Methyl-2-oxobutanoic acid + L-Glutamate (R01214, EC 2.6.1.42). Catalysed by branched-chain amino acid aminotransferase: ilvE (MDOR_24190).
Step 6: New starting compound: 2-Oxobutanoate <=> (S)-2-Aceto-2-hydroxybutanoate. Pyruvate + 2-Oxobutanoate <=> (S)-2-Aceto-2-hydroxybutanoate + CO2 (R08648, EC 2.2.1.6). Catalysed by acetolactate synthase I/II/III large subunit: ilvB; acetolactate synthase I/III small subunit: ilvH.
Step 7: (S)-2-Aceto-2-hydroxybutanoate <=> (R)-3-Hydroxy-3-methyl-2-oxopentanoate (R05069, EC 1.1.1.86). Catalysed by ketol-acid reductoisomerase: ilvC.
Step 8: (R)-3-Hydroxy-3-methyl-2-oxopentanoate <=> (R)-2,3-Dihydroxy-3-methylpentanoate. (R)-2,3-Dihydroxy-3-methylpentanoate + NADP+ <=> (R)-3-Hydroxy-3-methyl-2-oxopentanoate + NADPH + H+ (R05068, EC 1.1.1.86). Catalysed by ketol-acid reductoisomerase: ilvC.
Step 9: (R)-2,3-Dihydroxy-3-methylpentanoate <=> (S)-3-Methyl-2-oxopentanoic acid. (R)-2,3-Dihydroxy-3-methylpentanoate <=> (S)-3-Methyl-2-oxopentanoic acid + H2O (R05070, EC 4.2.1.9). Catalysed by dihydroxy-acid dehydratase: ilvD.
Step 10: (S)-3-Methyl-2-oxopentanoic acid <=> L-Isoleucine. L-Isoleucine + 2-Oxoglutarate <=> (S)-3-Methyl-2-oxopentanoic acid + L-Glutamate (R02199, EC 2.6.1.42). Catalysed by branched-chain amino acid aminotransferase: ilvE.

[Histidine biosynthesis, PRPP => histidine (module M00026, complete in this genome)]
Step 1: 5-Phospho-alpha-D-ribose 1-diphosphate <=> 1-(5-Phospho-D-ribosyl)-ATP. 1-(5-Phospho-D-ribosyl)-ATP + Diphosphate <=> ATP + 5-Phospho-alpha-D-ribose 1-diphosphate (R01071, EC 2.4.2.17). Catalysed by ATP phosphoribosyltransferase: hisG (MDOR_23220).
Step 2: 1-(5-Phospho-D-ribosyl)-ATP <=> Phosphoribosyl-AMP. 1-(5-Phospho-D-ribosyl)-ATP + H2O <=> Phosphoribosyl-AMP + Diphosphate (R04035, EC 3.6.1.31). Catalysed by phosphoribosyl-ATP pyrophosphohydrolase: hisE (MDOR_23230).
Step 3: Phosphoribosyl-AMP <=> 5-(5-Phospho-D-ribosylaminoformimino)-1-(5-phosphoribosyl)-imidazole-4-carboxamide. Phosphoribosyl-AMP + H2O <=> 5-(5-Phospho-D-ribosylaminoformimino)-1-(5-phosphoribosyl)-imidazole-4-carboxamide (R04037, EC 3.5.4.19). Catalysed by phosphoribosyl-AMP cyclohydrolase: hisI (MDOR_22380).
Step 4: 5-(5-Phospho-D-ribosylaminoformimino)-1-(5-phosphoribosyl)-imidazole-4-carboxamide <=> N-(5'-Phospho-D-1'-ribulosylformimino)-5-amino-1-(5''-phospho-D-ribosyl)-4-imidazolecarboxamide (R04640, EC 5.3.1.16). Catalysed by phosphoribosyl isomerase A: priA_2 (MDOR_22410).
Step 5: N-(5'-Phospho-D-1'-ribulosylformimino)-5-amino-1-(5''-phospho-D-ribosyl)-4-imidazolecarboxamide <=> D-erythro-1-(Imidazol-4-yl)glycerol 3-phosphate. N-(5'-Phospho-D-1'-ribulosylformimino)-5-amino-1-(5''-phospho-D-ribosyl)-4-imidazolecarboxamide + L-Glutamine <=> D-erythro-1-(Imidazol-4-yl)glycerol 3-phosphate + 1-(5'-Phosphoribosyl)-5-amino-4-imidazolecarboxamide + L-Glutamate (R04558, EC 4.3.2.10). Catalysed by imidazole glycerol-phosphate synthase subunit HisF: hisF (MDOR_22390); imidazole glycerol-phosphate synthase subunit HisH: hisH (MDOR_22420).
Step 6: D-erythro-1-(Imidazol-4-yl)glycerol 3-phosphate <=> 3-(Imidazol-4-yl)-2-oxopropyl phosphate. D-erythro-1-(Imidazol-4-yl)glycerol 3-phosphate <=> 3-(Imidazol-4-yl)-2-oxopropyl phosphate + H2O (R03457, EC 4.2.1.19). Catalysed by imidazoleglycerol-phosphate dehydratase: hisB (MDOR_22430).
Step 7: 3-(Imidazol-4-yl)-2-oxopropyl phosphate <=> L-Histidinol phosphate. L-Histidinol phosphate + 2-Oxoglutarate <=> 3-(Imidazol-4-yl)-2-oxopropyl phosphate + L-Glutamate (R03243, EC 2.6.1.9). Catalysed by histidinol-phosphate aminotransferase: hisC (MDOR_22440), MDOR_24460, pat (MDOR_34670).
Step 8: L-Histidinol phosphate <=> L-Histidinol. L-Histidinol phosphate + H2O <=> L-Histidinol + Orthophosphate (R03013, EC 3.1.3.15). Catalysed by histidinol-phosphatase: MDOR_10830.
Step 9: L-Histidinol <=> L-Histidinal. L-Histidinol + NAD+ <=> L-Histidinal + NADH + H+ (R03012, EC 1.1.1.23). Catalysed by histidinol dehydrogenase: hisD (MDOR_22450).
Step 10: L-Histidinal <=> L-Histidine. L-Histidinal + H2O + NAD+ <=> L-Histidine + NADH + H+ (R01163, EC 1.1.1.23). Catalysed by histidinol dehydrogenase: hisD.

[C5 isoprenoid biosynthesis, non-mevalonate pathway (module M00096, complete in this genome)]
Step 1: D-Glyceraldehyde 3-phosphate + Pyruvate <=> 1-Deoxy-D-xylulose 5-phosphate. Pyruvate + D-Glyceraldehyde 3-phosphate <=> 1-Deoxy-D-xylulose 5-phosphate + CO2 (R05636, EC 2.2.1.7). Catalysed by 1-deoxy-D-xylulose-5-phosphate synthase: dxs (MDOR_15590).
Step 2: 1-Deoxy-D-xylulose 5-phosphate <=> 2-C-Methyl-D-erythritol 4-phosphate. 2-C-Methyl-D-erythritol 4-phosphate + NADP+ <=> 1-Deoxy-D-xylulose 5-phosphate + NADPH + H+ (R05688, EC 1.1.1.267). Catalysed by 1-deoxy-D-xylulose-5-phosphate reductoisomerase: dxr (MDOR_14070).
Step 3: 2-C-Methyl-D-erythritol 4-phosphate <=> 4-(Cytidine 5'-diphospho)-2-C-methyl-D-erythritol. 2-C-Methyl-D-erythritol 4-phosphate + CTP <=> 4-(Cytidine 5'-diphospho)-2-C-methyl-D-erythritol + Diphosphate (R05633, EC 2.7.7.60). Catalysed by 2-C-methyl-D-erythritol 4-phosphate cytidylyltransferase: ispD (MDOR_32630).
Step 4: 4-(Cytidine 5'-diphospho)-2-C-methyl-D-erythritol <=> 2-Phospho-4-(cytidine 5'-diphospho)-2-C-methyl-D-erythritol. 4-(Cytidine 5'-diphospho)-2-C-methyl-D-erythritol + ATP <=> 2-Phospho-4-(cytidine 5'-diphospho)-2-C-methyl-D-erythritol + ADP (R05634, EC 2.7.1.148). Catalysed by 4-diphosphocytidyl-2-C-methyl-D-erythritol kinase: ispE (MDOR_29950).
Step 5: 2-Phospho-4-(cytidine 5'-diphospho)-2-C-methyl-D-erythritol <=> 2-C-Methyl-D-erythritol 2,4-cyclodiphosphate. 2-Phospho-4-(cytidine 5'-diphospho)-2-C-methyl-D-erythritol <=> 2-C-Methyl-D-erythritol 2,4-cyclodiphosphate + CMP (R05637, EC 4.6.1.12). Catalysed by 2-C-methyl-D-erythritol 2,4-cyclodiphosphate synthase: ispF (MDOR_32620).
Step 6: 2-C-Methyl-D-erythritol 2,4-cyclodiphosphate <=> 1-Hydroxy-2-methyl-2-butenyl 4-diphosphate. 2-C-Methyl-D-erythritol 2,4-cyclodiphosphate + 2 Reduced ferredoxin <=> 1-Hydroxy-2-methyl-2-butenyl 4-diphosphate + H2O + 2 Oxidized ferredoxin (R08689, EC 1.17.7.1). Catalysed by (E)-4-hydroxy-3-methylbut-2-enyl-diphosphate synthase: ispG (MDOR_14090). Alternatively: 1-Hydroxy-2-methyl-2-butenyl 4-diphosphate + H2O + Oxidized flavodoxin <=> 2-C-Methyl-D-erythritol 2,4-cyclodiphosphate + Reduced flavodoxin (R10859, EC 1.17.7.3). Catalysed by (E)-4-hydroxy-3-methylbut-2-enyl-diphosphate synthase: ispG.
Step 7: 1-Hydroxy-2-methyl-2-butenyl 4-diphosphate <=> Isopentenyl diphosphate. 1-Hydroxy-2-methyl-2-butenyl 4-diphosphate + 2 Reduced ferredoxin + 2 H+ <=> Isopentenyl diphosphate + 2 Oxidized ferredoxin + H2O (R05884, EC 1.17.7.4). Catalysed by 4-hydroxy-3-methylbut-2-en-1-yl diphosphate reductase: ispH (MDOR_28870).
Step 8: Isopentenyl diphosphate <=> Dimethylallyl diphosphate (R01123, EC 5.3.3.2). Catalysed by isopentenyl-diphosphate Delta-isomerase: fni (MDOR_13420).

[Siroheme biosynthesis, glutamyl-tRNA => siroheme (module M00846, complete in this genome)]
Step 1: L-Glutamyl-tRNA(Glu) <=> (S)-4-Amino-5-oxopentanoate. L-Glutamyl-tRNA(Glu) + NADPH + H+ <=> (S)-4-Amino-5-oxopentanoate + tRNA(Glu) + NADP+ (R04109, EC 1.2.1.70). Catalysed by glutamyl-tRNA reductase: hemA (MDOR_03560).
Step 2: (S)-4-Amino-5-oxopentanoate <=> 5-Aminolevulinate. 5-Aminolevulinate <=> (S)-4-Amino-5-oxopentanoate (R02272, EC 5.4.3.8). Catalysed by glutamate-1-semialdehyde 2,1-aminomutase: hemL (MDOR_03640).
Step 3: 5-Aminolevulinate <=> Porphobilinogen. 2 5-Aminolevulinate <=> Porphobilinogen + 2 H2O (R00036, EC 4.2.1.24). Catalysed by porphobilinogen synthase: hemB (MDOR_03590).
Step 4: Porphobilinogen <=> Hydroxymethylbilane. 4 Porphobilinogen + H2O <=> Hydroxymethylbilane + 4 Ammonia (R00084, EC 2.5.1.61). Catalysed by hydroxymethylbilane synthase: hemC (MDOR_03570).
Step 5: Hydroxymethylbilane <=> Uroporphyrinogen III. Hydroxymethylbilane <=> Uroporphyrinogen III + H2O (R03165, EC 4.2.1.75). Catalysed by uroporphyrinogen-III synthase: MDOR_01030; uroporphyrinogen III methyltransferase / synthase: hemD (MDOR_03580).
Step 6: Uroporphyrinogen III <=> Precorrin 2. 2 S-Adenosyl-L-methionine + Uroporphyrinogen III <=> 2 S-Adenosyl-L-homocysteine + Precorrin 2 (R03194, EC 2.1.1.107). Catalysed by uroporphyrin-III C-methyltransferase / precorrin-2 dehydrogenase / sirohydrochlorin ferrochelatase: cobA (MDOR_14380); uroporphyrinogen III methyltransferase / synthase: hemD.
Step 7: Precorrin 2 <=> Sirohydrochlorin. Precorrin 2 + NAD+ <=> Sirohydrochlorin + NADH + H+ (R03947, EC 1.3.1.76). Catalysed by uroporphyrin-III C-methyltransferase / precorrin-2 dehydrogenase / sirohydrochlorin ferrochelatase: cobA.
Step 8: Sirohydrochlorin <=> Siroheme. Siroheme + 2 H+ <=> Fe2+ + Sirohydrochlorin (R02864, EC 4.99.1.4). Catalysed by uroporphyrin-III C-methyltransferase / precorrin-2 dehydrogenase / sirohydrochlorin ferrochelatase: cobA.

[Threonine biosynthesis, aspartate => homoserine => threonine (module M00018, complete in this genome)]
Step 1: L-Aspartate <=> 4-Phospho-L-aspartate. ATP + L-Aspartate <=> ADP + 4-Phospho-L-aspartate (R00480, EC 2.7.2.4). Catalysed by aspartate kinase: ask (MDOR_34170).
Step 2: 4-Phospho-L-aspartate <=> L-Aspartate 4-semialdehyde. L-Aspartate 4-semialdehyde + Orthophosphate + NADP+ <=> 4-Phospho-L-aspartate + NADPH + H+ (R02291, EC 1.2.1.11). Catalysed by aspartate-semialdehyde dehydrogenase: asd (MDOR_34160).
Step 3: L-Aspartate 4-semialdehyde <=> L-Homoserine. L-Homoserine + NAD+ <=> L-Aspartate 4-semialdehyde + NADH + H+ (R01773, EC 1.1.1.3). Catalysed by homoserine dehydrogenase: MDOR_27490. Alternatively: L-Homoserine + NADP+ <=> L-Aspartate 4-semialdehyde + NADPH + H+ (R01775, EC 1.1.1.3). Catalysed by homoserine dehydrogenase: MDOR_27490.
Step 4: L-Homoserine <=> O-Phospho-L-homoserine. ATP + L-Homoserine <=> ADP + O-Phospho-L-homoserine (R01771, EC 2.7.1.39). Catalysed by homoserine kinase: thrB (MDOR_27470).
Step 5: O-Phospho-L-homoserine <=> L-Threonine. O-Phospho-L-homoserine + H2O <=> L-Threonine + Orthophosphate (R01466, EC 4.2.3.1). Catalysed by threonine synthase: thrC (MDOR_27480).

[Lycopene biosynthesis, geranylgeranyl-PP => lycopene (module M00097, complete in this genome)]
Step 1: Geranylgeranyl diphosphate <=> Prephytoene diphosphate. 2 Geranylgeranyl diphosphate <=> Diphosphate + Prephytoene diphosphate (R02065, EC 2.5.1.32). Catalysed by 15-cis-phytoene synthase: MDOR_36050.
Step 2: Prephytoene diphosphate <=> 15-cis-Phytoene. Prephytoene diphosphate <=> Diphosphate + 15-cis-Phytoene (R04218, EC 2.5.1.32). Catalysed by 15-cis-phytoene synthase: MDOR_36050.
Step 3: 15-cis-Phytoene <=> 15,9'-dicis-Phytofluene. Reaction R09653. No gene is listed for this step.
Step 4: 15,9'-dicis-Phytofluene <=> 9,15,9'-tricis-zeta-Carotene. Reaction R09654. No gene is listed for this step.
Step 5: 9,15,9'-tricis-zeta-Carotene <=> 9,9'-dicis-zeta-Carotene. Reaction R09655. No gene is listed for this step.
Step 6: 9,9'-dicis-zeta-Carotene <=> 7,9,9'-tricis-Neurosporene. Reaction R09656. No gene is listed for this step.
Step 7: 7,9,9'-tricis-Neurosporene <=> 7,9,7',9'-tetracis-Lycopene. Reaction R09658. No gene is listed for this step.
Step 8: 7,9,7',9'-tetracis-Lycopene <=> Lycopene. Reaction R07512. No gene is listed for this step.
Step 9: From the product of step 2: 15-cis-Phytoene <=> all-trans-Phytofluene. 15-cis-Phytoene + Acceptor <=> all-trans-Phytofluene + Reduced acceptor (R09692, EC 1.3.99.28, 1.3.99.29, 1.3.99.31). Catalysed by phytoene desaturase: MDOR_36040.
Step 10: all-trans-Phytofluene <=> all-trans-zeta-Carotene. all-trans-Phytofluene + Acceptor <=> all-trans-zeta-Carotene + Reduced acceptor (R04787, EC 1.3.99.28, 1.3.99.29, 1.3.99.31). Catalysed by phytoene desaturase: MDOR_36040.
Step 11: all-trans-zeta-Carotene <=> all-trans-Neurosporene. all-trans-zeta-Carotene + Reduced acceptor + Oxygen <=> all-trans-Neurosporene + 2 H2O + Acceptor (R04798, EC 1.3.99.26, 1.3.99.28, 1.3.99.31). Catalysed by phytoene desaturase: MDOR_36040.
Step 12: all-trans-Neurosporene <=> Lycopene. all-trans-Neurosporene + Reduced acceptor + Oxygen <=> Lycopene + Acceptor + 2 H2O (R04800, EC 1.3.99.26, 1.3.99.31). Catalysed by phytoene desaturase: MDOR_36040.

[Pantothenate biosynthesis, valine/L-aspartate => pantothenate (module M00119, complete in this genome)]
Step 1: L-Valine <=> 3-Methyl-2-oxobutanoic acid. Reaction R01214 (ilvE), as in step 5 of module M00019.
Step 2: 3-Methyl-2-oxobutanoic acid <=> 2-Dehydropantoate. 5,10-Methylenetetrahydrofolate + 3-Methyl-2-oxobutanoic acid + H2O <=> Tetrahydrofolate + 2-Dehydropantoate (R01226, EC 2.1.2.11). Catalysed by 3-methyl-2-oxobutanoate hydroxymethyltransferase: panB (MDOR_24380).
Step 3: 2-Dehydropantoate <=> (R)-Pantoate. (R)-Pantoate + NADP+ <=> 2-Dehydropantoate + NADPH + H+ (R02472, EC 1.1.1.169). Catalysed by 2-dehydropantoate 2-reductase: MDOR_16210.
Step 4: New starting compound: L-Aspartate <=> beta-Alanine. L-Aspartate <=> beta-Alanine + CO2 (R00489, EC 4.1.1.11, 4.1.1.15). Catalysed by aspartate 1-decarboxylase: panD (MDOR_32860); glutamate decarboxylase: MDOR_07350, MDOR_07360.
Step 5: (R)-Pantoate + beta-Alanine <=> Pantothenate. ATP + (R)-Pantoate + beta-Alanine <=> AMP + Diphosphate + Pantothenate (R02473, EC 6.3.2.1). Catalysed by pantoate--beta-alanine ligase: panC (MDOR_32870).

[Leucine biosynthesis, 2-oxoisovalerate => 2-oxoisocaproate (module M00432, complete in this genome)]
Step 1: 3-Methyl-2-oxobutanoic acid + Acetyl-CoA <=> alpha-Isopropylmalate. alpha-Isopropylmalate + CoA <=> Acetyl-CoA + 3-Methyl-2-oxobutanoic acid + H2O (R01213, EC 2.3.3.13). Catalysed by 2-isopropylmalate synthase: leuA (MDOR_34260).
Step 2: alpha-Isopropylmalate <=> (2R,3S)-3-Isopropylmalate. alpha-Isopropylmalate <=> 2-Isopropylmaleate + H2O (R03968, EC 4.2.1.33). Catalysed by 3-isopropylmalate/(R)-2-methylmalate dehydratase large subunit: leuC (MDOR_13080); 3-isopropylmalate/(R)-2-methylmalate dehydratase small subunit: leuD (MDOR_13090). Then: (2R,3S)-3-Isopropylmalate <=> 2-Isopropylmaleate + H2O (R04001, EC 4.2.1.33). Catalysed by 3-isopropylmalate/(R)-2-methylmalate dehydratase large subunit: leuC; 3-isopropylmalate/(R)-2-methylmalate dehydratase small subunit: leuD.
Step 3: (2R,3S)-3-Isopropylmalate => 4-Methyl-2-oxopentanoate. (2R,3S)-3-Isopropylmalate + NAD+ <=> (2S)-2-Isopropyl-3-oxosuccinate + NADH + H+ (R04426, EC 1.1.1.85). Catalysed by 3-isopropylmalate dehydrogenase: leuB (MDOR_12990). Then: 4-Methyl-2-oxopentanoate + CO2 <=> (2S)-2-Isopropyl-3-oxosuccinate (R01652). Non-enzymatic.

[dTDP-L-Rha biosynthesis, Glc-1P => dTDP-L-Rha (module M00793, complete in this genome)]
Step 1: D-Glucose 1-phosphate <=> dTDP-glucose. dTTP + D-Glucose 1-phosphate <=> Diphosphate + dTDP-glucose (R02328, EC 2.7.7.24). Catalysed by glucose-1-phosphate thymidylyltransferase: MDOR_01750.
Step 2: dTDP-glucose <=> dTDP-4-oxo-6-deoxy-D-glucose. dTDP-glucose <=> dTDP-4-oxo-6-deoxy-D-glucose + H2O (R06513, EC 4.2.1.46). Catalysed by dTDP-glucose 4,6-dehydratase: rmlB (MDOR_06750), rfbB (MDOR_08680).
Step 3: dTDP-4-oxo-6-deoxy-D-glucose <=> dTDP-4-dehydro-beta-L-rhamnose (R06514, EC 5.1.3.13). Catalysed by dTDP-4-dehydrorhamnose 3,5-epimerase: rmlC (MDOR_06740).
Step 4: dTDP-4-dehydro-beta-L-rhamnose <=> dTDP-L-rhamnose. dTDP-L-rhamnose + NADP+ <=> dTDP-4-dehydro-beta-L-rhamnose + NADPH + H+ (R02777, EC 1.1.1.133). Catalysed by dTDP-4-dehydrorhamnose reductase: rmlD (MDOR_09020).

[C10-C20 isoprenoid biosynthesis, bacteria (module M00364, complete in this genome)]
Step 1: Dimethylallyl diphosphate + Isopentenyl diphosphate <=> Geranyl diphosphate. Dimethylallyl diphosphate + Isopentenyl diphosphate <=> Diphosphate + Geranyl diphosphate (R01658, EC 2.5.1.1). Catalysed by geranylgeranyl diphosphate synthase, type I: MDOR_23840, MDOR_36030.
Step 2: Geranyl diphosphate + Isopentenyl diphosphate <=> trans,trans-Farnesyl diphosphate. Geranyl diphosphate + Isopentenyl diphosphate <=> Diphosphate + trans,trans-Farnesyl diphosphate (R02003, EC 2.5.1.10). Catalysed by geranylgeranyl diphosphate synthase, type I: MDOR_23840, MDOR_36030.
Step 3: trans,trans-Farnesyl diphosphate + Isopentenyl diphosphate <=> Geranylgeranyl diphosphate. trans,trans-Farnesyl diphosphate + Isopentenyl diphosphate <=> Diphosphate + Geranylgeranyl diphosphate (R02061, EC 2.5.1.29). Catalysed by geranylgeranyl diphosphate synthase, type I: MDOR_23840, MDOR_36030.

[Ergothioneine biosynthesis, bacteria, histidine => ergothioneine (module M01062, complete in this genome)]
Step 1: L-Glutamate + L-Cysteine => gamma-L-Glutamyl-L-cysteine. ATP + L-Glutamate + L-Cysteine <=> ADP + Orthophosphate + gamma-L-Glutamyl-L-cysteine (R00894, EC 6.3.2.2). Catalysed by glutamate---cysteine ligase: egtA (MDOR_34110).
Step 2: New starting compound: L-Histidine => Hercynine. L-Histidine + 3 S-Adenosyl-L-methionine + H+ <=> Hercynine + 3 S-Adenosyl-L-homocysteine (R01169, EC 2.1.1.44). Catalysed by L-histidine Nalpha-methyltransferase: egtD (MDOR_34080).
Step 3: gamma-L-Glutamyl-L-cysteine + Hercynine => gamma-L-Glutamyl-S-(hercyn-2-yl)-L-cysteine S-oxide. Hercynine + gamma-L-Glutamyl-L-cysteine + Oxygen <=> gamma-L-Glutamyl-S-(hercyn-2-yl)-L-cysteine S-oxide + H2O (R11013, EC 1.14.99.50). Catalysed by gamma-glutamyl hercynylcysteine S-oxide synthase: egtB (MDOR_34100).
Step 4: gamma-L-Glutamyl-S-(hercyn-2-yl)-L-cysteine S-oxide => S-(Hercyn-2-yl)-L-cysteine S-oxide. gamma-L-Glutamyl-S-(hercyn-2-yl)-L-cysteine S-oxide + H2O <=> S-(Hercyn-2-yl)-L-cysteine S-oxide + L-Glutamate (R11021, EC 3.5.1.118). Catalysed by gamma-glutamyl hercynylcysteine S-oxide hydrolase: egtC (MDOR_34090).
Step 5: S-(Hercyn-2-yl)-L-cysteine S-oxide => Ergothioneine. S-(Hercyn-2-yl)-L-cysteine S-oxide + Reduced acceptor <=> Ergothioneine + Pyruvate + Ammonia + Acceptor (R11023, EC 4.4.1.36). Catalysed by hercynylcysteine S-oxide lyase: egtE (MDOR_34070).

[Heme biosynthesis, plants and bacteria, glutamate => heme (module M00121, partly present)]
Step 1: L-Glutamate <=> L-Glutamyl-tRNA(Glu). tRNA(Glu) + L-Glutamate + ATP <=> L-Glutamyl-tRNA(Glu) + Diphosphate + AMP (R05578, EC 6.1.1.17). Catalysed by glutamyl-tRNA synthetase: gltX_1 (MDOR_13060), gltX_2 (MDOR_34460).
Step 2: L-Glutamyl-tRNA(Glu) <=> (S)-4-Amino-5-oxopentanoate. Reaction R04109 (hemA), as in step 1 of module M00846.
Step 3: (S)-4-Amino-5-oxopentanoate <=> 5-Aminolevulinate. Reaction R02272 (hemL), as in step 2 of module M00846.
Step 4: 5-Aminolevulinate <=> Porphobilinogen. Reaction R00036 (hemB), as in step 3 of module M00846.
Step 5: Porphobilinogen <=> Hydroxymethylbilane. Reaction R00084 (hemC), as in step 4 of module M00846.
Step 6: Hydroxymethylbilane <=> Uroporphyrinogen III. Reaction R03165 (MDOR_01030, hemD), as in step 5 of module M00846.
Step 7: Uroporphyrinogen III <=> Coproporphyrinogen III. Uroporphyrinogen III <=> Coproporphyrinogen III + 4 CO2 (R03197, EC 4.1.1.37). Catalysed by uroporphyrinogen decarboxylase: hemE (MDOR_15630).
Step 8: Coproporphyrinogen III <=> Protoporphyrinogen IX. Reaction R03220 or R06895. No gene is listed for this step.
Step 9: Protoporphyrinogen IX <=> Protoporphyrin. Protoporphyrinogen IX + 3 Oxygen <=> Protoporphyrin + 3 Hydrogen peroxide (R03222, EC 1.3.3.4). Catalysed by protoporphyrinogen/coproporphyrinogen III oxidase: hemG (MDOR_15640).
Step 10: Protoporphyrin <=> Heme. Protoporphyrin + Fe2+ <=> Heme + 2 H+ (R00310, EC 4.98.1.1). Catalysed by protoporphyrin/coproporphyrin ferrochelatase: hemH (MDOR_17280).

[Riboflavin biosynthesis, plants and bacteria, GTP => riboflavin/FMN/FAD (module M00125, partly present)]
Step 1: GTP <=> 2,5-Diamino-6-(5-phospho-D-ribosylamino)pyrimidin-4(3H)-one. GTP + 4 H2O <=> Formate + 2,5-Diamino-6-(5-phospho-D-ribosylamino)pyrimidin-4(3H)-one + 2 Orthophosphate (R00425, EC 3.5.4.25). Catalysed by 3,4-dihydroxy 2-butanone 4-phosphate synthase / GTP cyclohydrolase II: ribAB (MDOR_16720), ribBA (MDOR_17840).
Step 2: 2,5-Diamino-6-(5-phospho-D-ribosylamino)pyrimidin-4(3H)-one <=> 5-Amino-6-(5'-phosphoribosylamino)uracil. 2,5-Diamino-6-(5-phospho-D-ribosylamino)pyrimidin-4(3H)-one + H2O <=> 5-Amino-6-(5'-phosphoribosylamino)uracil + Ammonia (R03459, EC 3.5.4.26). Catalysed by diaminohydroxyphosphoribosylaminopyrimidine deaminase / 5-amino-6-(5-phosphoribosylamino)uracil reductase: ribD (MDOR_16680).
Step 3: 5-Amino-6-(5'-phosphoribosylamino)uracil <=> 5-Amino-6-(5'-phospho-D-ribitylamino)uracil. 5-Amino-6-(5'-phospho-D-ribitylamino)uracil + NADP+ <=> 5-Amino-6-(5'-phosphoribosylamino)uracil + NADPH + H+ (R03458, EC 1.1.1.193). Catalysed by diaminohydroxyphosphoribosylaminopyrimidine deaminase / 5-amino-6-(5-phosphoribosylamino)uracil reductase: ribD.
Step 4: 5-Amino-6-(5'-phospho-D-ribitylamino)uracil <=> 5-Amino-6-(1-D-ribitylamino)uracil. Reaction R07280. No gene is listed for this step.
Step 5: New starting compound: D-Ribulose 5-phosphate <=> L-3,4-Dihydroxybutan-2-one 4-phosphate. D-Ribulose 5-phosphate <=> L-3,4-Dihydroxybutan-2-one 4-phosphate + Formate (R07281, EC 4.1.99.12). Catalysed by 3,4-dihydroxy 2-butanone 4-phosphate synthase / GTP cyclohydrolase II: ribAB, ribBA.
Step 6: 5-Amino-6-(1-D-ribitylamino)uracil + L-3,4-Dihydroxybutan-2-one 4-phosphate <=> 6,7-Dimethyl-8-(D-ribityl)lumazine. 5-Amino-6-(1-D-ribitylamino)uracil + L-3,4-Dihydroxybutan-2-one 4-phosphate <=> 6,7-Dimethyl-8-(D-ribityl)lumazine + 2 H2O + Orthophosphate (R04457, EC 2.5.1.78). Catalysed by 6,7-dimethyl-8-ribityllumazine synthase: ribH (MDOR_16730).
Step 7: 6,7-Dimethyl-8-(D-ribityl)lumazine <=> Riboflavin. 2 6,7-Dimethyl-8-(D-ribityl)lumazine <=> Riboflavin + 5-Amino-6-(1-D-ribitylamino)uracil (R00066, EC 2.5.1.9). Catalysed by riboflavin synthase: ribE (MDOR_16710).
Step 8: Riboflavin <=> FMN. ATP + Riboflavin <=> ADP + FMN (R00549, EC 2.7.1.26). Catalysed by riboflavin kinase / FMN adenylyltransferase: ribF (MDOR_14560).
Step 9: FMN <=> FAD. ATP + FMN <=> Diphosphate + FAD (R00161, EC 2.7.7.2). Catalysed by riboflavin kinase / FMN adenylyltransferase: ribF.

[Menaquinone biosynthesis, chorismate (+ polyprenyl-PP) => menaquinol (module M00116, partly present)]
Step 1: Chorismate <=> Isochorismate (R01717, EC 5.4.4.2). Catalysed by isochorismate synthase: MDOR_09530.
Step 2: Isochorismate <=> 2-Succinyl-5-enolpyruvyl-6-hydroxy-3-cyclohexene-1-carboxylate. Isochorismate + 2-Oxoglutarate <=> 2-Succinyl-5-enolpyruvyl-6-hydroxy-3-cyclohexene-1-carboxylate + CO2 (R08165, EC 2.2.1.9). Catalysed by 2-succinyl-5-enolpyruvyl-6-hydroxy-3-cyclohexene-1-carboxylate synthase: menD (MDOR_04030).
Step 3: 2-Succinyl-5-enolpyruvyl-6-hydroxy-3-cyclohexene-1-carboxylate <=> (1R,6R)-6-Hydroxy-2-succinylcyclohexa-2,4-diene-1-carboxylate. Reaction R08166. No gene is listed for this step.
Step 4: (1R,6R)-6-Hydroxy-2-succinylcyclohexa-2,4-diene-1-carboxylate <=> 2-Succinylbenzoate. 2-Succinylbenzoate + H2O <=> (1R,6R)-6-Hydroxy-2-succinylcyclohexa-2,4-diene-1-carboxylate (R04031, EC 4.2.1.113). Catalysed by o-succinylbenzoate synthase: menC (MDOR_04000).
Step 5: 2-Succinylbenzoate <=> 2-Succinylbenzoyl-CoA. ATP + 2-Succinylbenzoate + CoA <=> AMP + Diphosphate + 2-Succinylbenzoyl-CoA (R04030, EC 6.2.1.26). Catalysed by o-succinylbenzoate---CoA ligase: MDOR_03880.
Step 6: 2-Succinylbenzoyl-CoA <=> 1,4-Dihydroxy-2-naphthoyl-CoA. 2-Succinylbenzoyl-CoA <=> 1,4-Dihydroxy-2-naphthoyl-CoA + H2O (R07263, EC 4.1.3.36). Catalysed by naphthoate synthase: menB (MDOR_03980).
Step 7: 1,4-Dihydroxy-2-naphthoyl-CoA <=> 1,4-Dihydroxy-2-naphthoate. 1,4-Dihydroxy-2-naphthoyl-CoA + H2O <=> 1,4-Dihydroxy-2-naphthoate + CoA (R07262, EC 3.1.2.28). Catalysed by 1,4-dihydroxy-2-naphthoyl-CoA hydrolase: MDOR_20680.
Step 8: 1,4-Dihydroxy-2-naphthoate + all-trans-Polyprenyl diphosphate <=> Demethylmenaquinol. all-trans-Polyprenyl diphosphate + 1,4-Dihydroxy-2-naphthoate <=> Demethylmenaquinol + Diphosphate + CO2 (R10757, EC 2.5.1.74). Catalysed by 1,4-dihydroxy-2-naphthoate polyprenyltransferase: menA (MDOR_03750).
Step 9: Demethylmenaquinol <=> Menaquinol. Demethylmenaquinol + S-Adenosyl-L-methionine <=> Menaquinol + S-Adenosyl-L-homocysteine (R09736, EC 2.1.1.163). Catalysed by demethylmenaquinone methyltransferase / 2-methoxy-6-polyprenyl-1,4-benzoquinol methylase: menG (MDOR_04080).

[Lysine biosynthesis, DAP aminotransferase pathway, aspartate => lysine (module M00527, partly present)]
Step 1: L-Aspartate <=> 4-Phospho-L-aspartate. Reaction R00480 (ask), as in step 1 of module M00018.
Step 2: 4-Phospho-L-aspartate <=> L-Aspartate 4-semialdehyde. Reaction R02291 (asd), as in step 2 of module M00018.
Step 3: L-Aspartate 4-semialdehyde <=> (2S,4S)-4-Hydroxy-2,3,4,5-tetrahydrodipicolinate. L-Aspartate 4-semialdehyde + Pyruvate <=> (2S,4S)-4-Hydroxy-2,3,4,5-tetrahydrodipicolinate + H2O (R10147, EC 4.3.3.7). Catalysed by 4-hydroxy-tetrahydrodipicolinate synthase: dapA (MDOR_14730).
Step 4: (2S,4S)-4-Hydroxy-2,3,4,5-tetrahydrodipicolinate <=> 2,3,4,5-Tetrahydrodipicolinate. 2,3,4,5-Tetrahydrodipicolinate + NAD+ + H2O <=> (2S,4S)-4-Hydroxy-2,3,4,5-tetrahydrodipicolinate + NADH + H+ (R04198, EC 1.17.1.8). Catalysed by 4-hydroxy-tetrahydrodipicolinate reductase: dapB (MDOR_14640). Alternatively: 2,3,4,5-Tetrahydrodipicolinate + NADP+ + H2O <=> (2S,4S)-4-Hydroxy-2,3,4,5-tetrahydrodipicolinate + NADPH + H+ (R04199, EC 1.17.1.8). Catalysed by 4-hydroxy-tetrahydrodipicolinate reductase: dapB.
Step 5: 2,3,4,5-Tetrahydrodipicolinate <=> LL-2,6-Diaminoheptanedioate. Reaction R07613. No gene is listed for this step.
Step 6: LL-2,6-Diaminoheptanedioate <=> meso-2,6-Diaminoheptanedioate (R02735, EC 5.1.1.7). Catalysed by diaminopimelate epimerase: dapF (MDOR_15200).
Step 7: meso-2,6-Diaminoheptanedioate <=> L-Lysine. meso-2,6-Diaminoheptanedioate <=> L-Lysine + CO2 (R00451, EC 4.1.1.20). Catalysed by diaminopimelate decarboxylase: lysA (MDOR_27500).

[Shikimate pathway, phosphoenolpyruvate + erythrose-4P => chorismate (module M00022, partly present)]
Step 1: Phosphoenolpyruvate + D-Erythrose 4-phosphate <=> 2-Dehydro-3-deoxy-D-arabino-heptonate 7-phosphate. Phosphoenolpyruvate + D-Erythrose 4-phosphate + H2O <=> 2-Dehydro-3-deoxy-D-arabino-heptonate 7-phosphate + Orthophosphate (R01826, EC 2.5.1.54). Catalysed by 3-deoxy-7-phosphoheptulonate synthase: MDOR_07480, aroG (MDOR_23880).
Step 2: 2-Dehydro-3-deoxy-D-arabino-heptonate 7-phosphate <=> 3-Dehydroquinate. 2-Dehydro-3-deoxy-D-arabino-heptonate 7-phosphate <=> 3-Dehydroquinate + Orthophosphate (R03083, EC 4.2.3.4). Catalysed by 3-dehydroquinate synthase: aroB (MDOR_16410).
Step 3: 3-Dehydroquinate <=> 3-Dehydroshikimate. 3-Dehydroquinate <=> 3-Dehydroshikimate + H2O (R03084, EC 4.2.1.10). Catalysed by 3-dehydroquinate dehydratase II: aroQ (MDOR_16420).
Step 4: 3-Dehydroshikimate <=> Shikimate. Reaction R02413. No gene is listed for this step.
Step 5: Shikimate <=> Shikimate 3-phosphate. ATP + Shikimate <=> ADP + Shikimate 3-phosphate (R02412, EC 2.7.1.71). Catalysed by shikimate kinase: MDOR_16400.
Step 6: Shikimate 3-phosphate <=> 5-O-(1-Carboxyvinyl)-3-phosphoshikimate. Phosphoenolpyruvate + Shikimate 3-phosphate <=> Orthophosphate + 5-O-(1-Carboxyvinyl)-3-phosphoshikimate (R03460, EC 2.5.1.19). Catalysed by 3-phosphoshikimate 1-carboxyvinyltransferase: aroA (MDOR_09400).
Step 7: 5-O-(1-Carboxyvinyl)-3-phosphoshikimate <=> Chorismate. 5-O-(1-Carboxyvinyl)-3-phosphoshikimate <=> Chorismate + Orthophosphate (R01714, EC 4.2.3.5). Catalysed by chorismate synthase: aroC (MDOR_16380).

[Tryptophan biosynthesis, chorismate => tryptophan (module M00023, partly present)]
Step 1: Chorismate <=> Anthranilate. Chorismate + Ammonia <=> Anthranilate + Pyruvate + H2O (R00985, EC 4.1.3.27). Catalysed by anthranilate synthase component I: trpE (MDOR_22370). Alternatively: Chorismate + L-Glutamine <=> Anthranilate + Pyruvate + L-Glutamate (R00986, EC 4.1.3.27). Catalysed by anthranilate synthase component I: trpE.
Step 2: Anthranilate <=> N-(5-Phospho-D-ribosyl)anthranilate. Reaction R01073. No gene is listed for this step.
Step 3: N-(5-Phospho-D-ribosyl)anthranilate <=> 1-(2-Carboxyphenylamino)-1-deoxy-D-ribulose 5-phosphate (R03509, EC 5.3.1.24). Catalysed by phosphoribosyl isomerase A: priA_2.
Step 4: 1-(2-Carboxyphenylamino)-1-deoxy-D-ribulose 5-phosphate <=> Indoleglycerol phosphate. 1-(2-Carboxyphenylamino)-1-deoxy-D-ribulose 5-phosphate <=> Indoleglycerol phosphate + CO2 + H2O (R03508, EC 4.1.1.48). Catalysed by indole-3-glycerol phosphate synthase: trpC (MDOR_22350).
